Sphingolipid metabolism in Blautia schinkii
Subsystem of 180164.11 (emmamglass/ProbioticsAndWomensHealth), a genome-scale metabolic model of Blautia schinkii. It holds 4 reactions and 10 genes.
The model file names no subsystems; reactions are grouped by the subsystem or pathway that their identifiers have in BiGG, VMH, KEGG or MetaCyc, so a group may be only a fragment of its pathway.
Gene identifiers with a prefix, such as alus:STSP2_02529, appear to be sequence matches in KEGG and can belong to other species.

reaction | equation | compartment | EC | gene rule | PMID
R06099 | LacCer + H2O ⇌ alpha-D-Galactose + Glucocerebroside | cytosol | 3.2.1.23 | alus:STSP2_02529 or blab:EYS05_09395 or lrs:PX52LOC_03356 | -
Digalactosylceramide galactohydrolase | Digalactosylceramide + H2O ⇌ Cerebroside + beta D-Galactose | cytosol | 3.2.1.22 | rum:CK1_19020 or rum:CK1_21870 or blab:EYS05_02755 or rum:CK1_21840 or rum:CK1_15360 | -
Acylneuraminyl hydrolase | 5-acetamido-3,5-dideoxy-D-glycero-beta-D-galacto-non-2-ulopyranosonate + Cerebroside ⇌ GM4 + H2O | cytosol | 3.2.1.18 | cmr:Cycma_5012 | -
Sulfatide sulfohydrolase | Sulfatide + H2O ⇌ Sulfate + H+ + Cerebroside | cytosol | 3.1.6.1, 3.1.6.8 | vir:X953_15095 | -